Cardiolipin Biosynthesis CL(20:4(5Z,8Z,11Z,14Z)/18:2(9Z,12Z)/16:1(9Z)/18:2(9Z,12Z)) (SMP0704134)

Organism: Rattus norvegicus
Category: Metabolite Pathway / Metabolic
Propagated by homology from SMP02428

Summary:
Cardiolipin (CL) is an important component of the inner mitochondrial membrane where it constitutes about 20% of the total lipid composition. It is essential for the optimal function of numerous enzymes that are involved in mitochondrial energy metabolism (Wikipedia). Cardiolipin biosynthesis occurs mainly in the mitochondria, but there also exists an alternative synthesis route for CDP-diacylglycerol that takes place in the endoplasmic reticulum. This second route may supplement this pathway. All membrane-localized enzymes are coloured dark green in the image. First, dihydroxyacetone phosphate (or glycerone phosphate) from glycolysis is used by the cytosolic enzyme glycerol-3-phosphate dehydrogenase [NAD(+)] to synthesize sn-glycerol 3-phosphate. Second, the mitochondrial outer membrane enzyme glycerol-3-phosphate acyltransferase esterifies an acyl-group to the sn-1 position of sn-glycerol 3-phosphate to form 1-acyl-sn-glycerol 3-phosphate (lysophosphatidic acid or LPA). Third, the enzyme 1-acyl-sn-glycerol-3-phosphate acyltransferase converts LPA into phosphatidic acid (PA or 1,2-diacyl-sn-glycerol 3-phosphate) by esterifying an acyl-group to the sn-2 position of the glycerol backbone. PA is then transferred to the inner mitochondrial membrane to continue cardiolipin synthesis. Fourth, magnesium-dependent phosphatidate cytidylyltransferase catalyzes the conversion of PA into CDP-diacylglycerol. Fifth, CDP-diacylglycerol--glycerol-3-phosphate 3-phosphatidyltransferase synthesizes phosphatidylglycerophosphate (PGP). Sixth, phosphatidylglycerophosphatase and protein-tyrosine phosphatase dephosphorylates PGP to form phosphatidylglycerol (PG). Last, cardiolipin synthase catalyzes the synthesis of cardiolipin by transferring a phosphatidyl group from a second CDP-diacylglycerol to PG. It requires a divalent metal cation cofactor.

References:
PMID 15057822, PMID 22673903, PMID 15489334, PMID 15632090